MegaModel for ASV00027 from 2 GCFs (ModelSEED/ProjectNotebooks), a genome-scale metabolic model of an organism or community that the file does not name: subsystems with one or two reactions
The model file names no subsystems; reactions are grouped by the subsystem or pathway that their identifiers have in BiGG, VMH, KEGG or MetaCyc, so a group may be only a fragment of its pathway.

1. 5aizc decarboxylase, EC 4.1.1.21
   5-amino-1-(5-phospho-D-ribosyl)imidazole-4-carboxylate + H+ -> 5-amino-1-(5-phospho-D-ribosyl)imidazole + CO2  (cytosol)
   Genes: (g.3277.peg.1577 and g.3277.peg.1802) or g.3277.peg.1802 or g.3277.peg.1577
2. Xanthine phosphoribosyltransferase, reversible, EC 2.4.2.22, 2.4.2.8
   Diphosphate + Xanthosine 5-phosphate <-> Xanthine + 5-Phospho-alpha-D-ribose 1-diphosphate  (cytosol)
   Genes: g.3277.peg.2436
Subsystem: Purine catabolism

1. pyruvatethiamin diphosphate acetaldehydetransferase, EC 2.2.1.6
   H+ + Pyruvate + Thiamine diphosphate -> CO2 + Hydroxy ethyl Thiamin diphosphate  (cytosol)
   Genes: 762966.3.peg.38 or 762966.3.peg.39
Subsystem: Energy Production and Conversion

1. 2-Acetolactate pyruvate-lyase (carboxylating), EC 2.2.1.6
   (S)-2-Acetolactate + Thiamine diphosphate <-> Hydroxy ethyl Thiamin diphosphate + Pyruvate  (cytosol)
   Genes: 762966.3.38_7.peg or 762966.3.39_6.peg
2. ornithine transacetylase, EC 2.3.1.35
   N(2)-acetyl-L-ornithine + L-glutamate <-> N-acetyl-L-glutamate(2-) + Ornithine  (cytosol)
   Genes: 762966.3.2404_17.peg
Subsystem: Amino Acid Metabolism

1. Acetylornithine deacetylase, reversible, EC 3.5.1.14, 3.5.1.16
   N(2)-acetyl-L-ornithine + H2O <-> Acetate + Ornithine  (cytosol)
   Genes: 762966.3.2047_8.peg
Subsystem: UREA CYCLE

1. biotin-carboxyl-carrier-protein:carbon-dioxide ligase (ADP-forming)
   Holocarboxylase (biotin covalent bound to Lys residue of apoC) + ATP + Bicarbonate -> ADP + Carboxybiotin-carboxyl-carrier protein + H+ + phosphate  (cytosol)
   Genes: unknown gene and g.3277.peg.2174 and unknown gene and g.3277.peg.2435
Subsystem: Biotin metabolism

1. N-acetyl-L,L-diaminopimelate deacetylase, EC 3.5.1.47
   H2O + N6-Acetyl-LL-2,6-diaminoheptanedioate <-> LL-2,6-Diaminoheptanedioate + Acetate  (cytosol)
   Genes: 762966.3.296_17.peg
Subsystem: Lysine biosynthesis

1. dihydroneopterin aldolase, EC 4.1.2.25
   Dihydroneopterin -> 2-Amino-4-hydroxy-6-hydroxymethyl-7,8-dihydropteridine + glycolaldehyde  (cytosol)
   Genes: 762966.3.288_7.peg
2. dihydropteroate synthase, EC 2.5.1.15
   4-Aminobenzoate + 2-Amino-4-hydroxy-6-hydroxymethyl-7,8-dihydropteridine -> Dihydropteroate + H2O  (cytosol)
   Genes: g.3277.peg.1800
Subsystem: Folate biosynthesis

1. diaminohydroxyphosphoribosylaminopyrimidine deaminase, EC 3.5.4.26
   2,5-Diamino-6-hydroxy-4-(5-phosphoribosylamino)-pyrimidine + H2O + H+ -> 5-Amino-6-(5-phosphoribosylamino)uracil + Ammonium  (cytosol)
   Genes: g.3277.peg.1508 and g.3277.peg.1508
Subsystem: Riboflavin metabolism

1. 3-hydroxyacyl-CoA dehydratase (3-hydroxyisobutyryl-CoA), EC 4.2.1.17
   2-Methylprop-2-enoyl-CoA + H2O -> (S)-3-Hydroxyisobutyryl-CoA  (cytosol)
   Genes: g.3277.peg.1547
Subsystem: Valine, leucine and isoleucine degradation

1. fatty-acid--CoA ligase (tetradecanoate)
   tetradecanoate (n-C14:0) + ATP + CoA <-> AMP + Diphosphate + Tetradecanoyl-CoA (n-C14:0CoA)  (cytosol)
   Genes: g.3277.peg.2345 or g.3277.peg.1532 or g.3277.peg.744 or g.3277.peg.1250 or g.3277.peg.2140
Subsystem: Fatty Acid Degradation

1. Fatty-Acid- Coenzyme A Ligase (Hexadecenoate)
   Hexadecenoate (n-C16:1) + ATP + CoA <-> Hexadecenoyl-CoA (n-C16:1CoA) + AMP + Diphosphate  (cytosol)
   Genes: g.3277.peg.2140 or g.3277.peg.1250 or g.3277.peg.744 or g.3277.peg.1532 or g.3277.peg.2345
Subsystem: Fatty acid activation

1. D-Fructose 1-Phosphate D-Glyceraldehyde-3-Phosphate-Lyase, EC 4.1.2.13
   D-Fructose 1-phosphate <-> Dihydroxyacetone phosphate + D-Glyceraldehyde  (cytosol)
   Genes: g.3277.peg.2534
Subsystem: Fructose and mannose metabolism

1. Ferrochelatase, Cytosol
   Fe2+ + Protoporphyrin -> Protoheme + 2 H+  (cytosol)
   Genes: g.3277.peg.2243
2. uroporphyrinogen decarboxylase (uroporphyrinogen I), EC 4.1.1.37
   UroporphyrinogenI + 4 H+ -> Coproporphyrinogen I + 4 CO2  (cytosol)
   Genes: g.3277.peg.1713
Subsystem: Heme synthesis

1. Cytosine Deaminase (5-Fluorocytosine)
   5-Fluorocytosine + H2O + H+ -> 5-Fluorouracil + Ammonium  (cytosol)
   Genes: 762966.3.2267.peg
Subsystem: Drug metabolism

1. Formate Dehydrogenase, EC 1.2.1.2
   Formate + NAD+ -> CO2 + NADH  (cytosol)
   Genes: g.3277.peg.71 or g.3277.peg.394 or g.3277.peg.539 or g.3277.peg.2013 or g.3277.peg.794 or g.3277.peg.199 or g.3277.peg.1305 or g.3277.peg.1370 or g.3277.peg.2303
Subsystem: Methane metabolism

1. UTP-Glucose-1-Phosphate Uridylyltransferase, EC 2.7.7.9
   D-Glucose 1-phosphate + H+ + UTP <-> Diphosphate + UDPglucose  (cytosol)
   Genes: g.3277.peg.1980
Subsystem: Galactose metabolism

1. phosphoribosylglycinamide synthetase, EC 6.3.4.13
   ATP + Glycine + 5-Phospho-beta-D-ribosylamine -> ADP + N1-(5-Phospho-D-ribosyl)glycinamide + H+ + phosphate  (cytosol)
   Genes: 762966.3.573.peg
2. phosphoribosylglycinamide formyltransferase, irreversible, EC 2.1.2.2
   N1-(5-Phospho-D-ribosyl)glycinamide + 10-Formyltetrahydrofolate -> N2-Formyl-N1-(5-phospho-D-ribosyl)glycinamide + H+ + 5,6,7,8-Tetrahydrofolate  (cytosol)
   Genes: 762966.3.2072_3.peg
Subsystem: Purine synthesis

1. glutamine synthetase (uaagmda), EC 6.3.1.2
   Undecaprenyl-diphospho-N-acetylmuramoyl-(N-acetylglucosamine)-L-ala-D-glu-meso-2,6-diaminopimeloyl-D-ala-D-ala + ATP + Ammonium -> Undecaprenyl-diphospho-N-acetylmuramoyl-(N-acetylglucosamine)-L-alanyl-D-glutaminyl-meso-2,6-diaminopimeloyl-D-alanyl-D-alanine + ADP + H+ + phosphate  (cytosol)
   Genes: g.3277.peg.1411
Subsystem: Peptidoglycan biosynthesis

1. Hydrolysis of Glycylleucine, EC 3.4.11.2
   Glycylleucine + H2O <-> Glycine + L-leucine  (cytosol)
   Genes: g.3277.peg.2465 or g.3277.peg.2089 or g.3277.peg.2259 or g.3277.peg.374 or g.3277.peg.433
2. Hydrolysis of Prolylglycine, EC 3.4.13.18
   Glycylproline + H2O <-> L-proline + Glycine  (cytosol)
   Genes: g.3277.peg.2465 or g.3277.peg.2089 or g.3277.peg.2259 or g.3277.peg.374 or g.3277.peg.433
Subsystem: Transport, extracellular

1. Hydroxyacylglutathione Hydrolase, EC 3.1.2.6
   (R)-S-lactoylglutathionate(1-) + H2O -> D-lactate + Reduced glutathione + H+  (cytosol)
   Genes: g.3277.peg.2445
Subsystem: Methylglyoxal Metabolism

1. Hydrolysis of Glycylphenylalanine, EC 3.4.11.2
   Glycylphenylalanine + H2O <-> L-phenylalanine + Glycine  (cytosol)
   Genes: g.3277.peg.2465 or g.3277.peg.2089 or g.3277.peg.2259 or g.3277.peg.374 or g.3277.peg.433
Subsystem: Alternate Carbon and Nitrogen source, Dipeptide Metabolism

1. L-arogenate:2-oxoglutarate aminotransferase, EC 2.6.1.57
   L-Arogenate + Oxaloacetate <-> L-aspartate + Prephenate  (cytosol)
   Genes: 762966.3.1509_19.peg or 762966.3.1749_21.peg or 762966.3.454_19.peg
Subsystem: Phenylalanine metabolism

1. Myo-Inositol 3-Phosphatase, EC 3.1.3.25
   1D-myo-inositol 3-phosphate(2-) + H2O -> myo-inositol + phosphate  (cytosol)
   Genes: g.3277.peg.2088
2. Myo-Inositol 4-Phosphatase, EC 3.1.3.25
   1D-myo-inositol 4-phosphate(2-) + H2O -> myo-inositol + phosphate  (cytosol)
   Genes: g.3277.peg.2088
Subsystem: Inositol phosphate metabolism

1. NAD Synthase (Glutamine-Hydrolysing), EC 6.3.5.1
   ATP + Deamino-NAD+ + L-glutamine + H2O -> AMP + L-glutamate + H+ + NAD+ + Diphosphate  (cytosol)
   Genes: g.3277.peg.1740
2. Nicotinate D-Ribonucleotide Phosphohydrolase, EC 3.1.3.-, 3.1.3.5
   H2O + Nicotinate D-ribonucleotide -> Nicotinate D-ribonucleoside + phosphate  (cytosol)
   Genes: g.3277.peg.157
Subsystem: NAD Metabolism

1. NAPRTase, EC 2.4.2.11
   Nicotinate + H+ + 5-Phospho-alpha-D-ribose 1-diphosphate -> Nicotinate D-ribonucleotide + Diphosphate  (cytosol)
   Genes: g.3277.peg.724
Subsystem: Nicotinate and nicotinamide metabolism

1. Nucleoside-Diphosphate Kinase (ATP:IDP), EC 2.7.4.6
   ATP + IDP(3-) <-> ADP + ITP(3-)  (cytosol)
   Genes: g.3277.peg.2197
Subsystem: Purine metabolism

1. 5-Nucleotidase (dTMP), EC 3.1.3.35, 3.1.3.5, 3.1.3.89
   NMN + H2O -> N-Ribosylnicotinamide + phosphate  (cytosol)
   Genes: g.3277.peg.157
Subsystem: Vitamin B2 metabolism

1. Cytochrome c nitrite reductase, EC 1.7.2.2
   6 Ferricytochrome c + 2 H2O + Ammonium <-> 6 Ferrocytochrome C + 8 H+ + Nitrite  (cytosol)
   Genes: g.3277.peg.186
Subsystem: Nitrate Reduction Pathway

1. Orotidine-5-phosphate pyrophosphate phosphoribosyltransferase, EC 2.4.2.10
   Orotate + 5-Phospho-alpha-D-ribose 1-diphosphate -> Orotidine 5-phosphate + Diphosphate  (cytosol)
   Genes: 762966.3.332_13.peg
Subsystem: Pyrimidine synthesis

1. 3-oxoadipate enol-lactone hydrolase, EC 3.1.1.24
   5-Oxo-4,5-dihydrofuran-2-acetate + H2O -> 3-Oxoadipate + H+  (cytosol)
   Genes: g.3277.peg.1749
Subsystem: Aromatic Compounds Degradation, B Ketoadipate pathway

1. Peptidoglycan subunit synthesis
   Peptidoglycan polymer (n-1 subunits) + H+ + Undecaprenyl-diphospho-N-acetylmuramoyl-(N-acetylglucosamine)-L-ala-D-glu-meso-2,6-diaminopimeloyl-D-ala-D-ala -> Peptidoglycan polymer (n subunits) + Undecaprenyl diphosphate + CO2  (cytosol)
   Genes: g.3277.peg.1527
Subsystem: Cell wall biosynthesis

1. Phosphopantothenate-Cysteine Ligase, EC 6.3.2.-, 6.3.2.5
   D-4-Phosphopantothenate + ATP + L-cysteine -> N-((R)-4-Phosphopantothenoyl)-L-cysteine + AMP + H+ + Diphosphate  (cytosol)
   Genes: 762966.3.peg.2076
Subsystem: CoA Biosynthesis

1. L-ribulose-5-phosphate 3-epimerase
   L-Ribulose 5-phosphate <-> L-Xylulose 5-phosphate  (cytosol)
   Genes: 762966.3.1571_38.peg
Subsystem: Pentose and glucuronate interconversions

1. Superoxide Dismutase, EC 1.15.1.1
   2 superoxide + 2 H+ -> Hydrogen peroxide + O2  (cytosol)
   Genes: g.3277.peg.1450
Subsystem: ROS Detoxification

1. hydrogen peroxide reductase (thioredoxin), EC 1.11.1.7
   Hydrogen peroxide + Reduced thioredoxin -> 2 H2O + Oxidized thioredoxin  (cytosol)
   Genes: g.3277.peg.1859 or g.3277.peg.2263
Subsystem: Cofactor and Prosthetic Group Metabolism

1. Thiamine-phosphate diphosphorylase
   4-Methyl-5-[2-(phosphonooxy)ethyl]-1,3-thiazole-2-carboxylate + 2-Methyl-4-amino-5-hydroxymethylpyrimidine diphosphate + 2 H+ <-> CO2 + Diphosphate + Thiamin monophosphate  (cytosol)
   Genes: 762966.3.421_5.peg
Subsystem: Cofactor biosynthesis: Thiamine (B1)

1. tartronate semialdehyde reductase irreversible
   2-Hydroxy-3-oxopropanoate + H+ + NADH -> D-glycerate + NAD+  (cytosol)
   Genes: g.3277.peg.1238 or g.3277.peg.1238
2. tartronate semialdehyde reductase, NADP, EC 1.1.1.60
   2-Hydroxy-3-oxopropanoate + H+ + NADPH <-> D-glycerate + NADP+  (cytosol)
   Genes: g.3277.peg.1238 or g.3277.peg.1238
Subsystem: Glyoxylate and dicarboxylate metabolism

1. UDP-N-Acetylglucosamine 4-Epimerase, EC 5.1.3.7
   UDP-N-acetyl-alpha-D-glucosamine(2-) <-> UDP-N-acetyl-D-galactosamine(2-)  (cytosol)
   Genes: g.3277.peg.1790 or g.3277.peg.1385
Subsystem: Aminosugars metabolism

1. UDP-N-acetylglucosamine 1-carboxyvinyltransferase (EC 2.5.1.7)
   Phosphoenolpyruvate + UDP-N-acetyl-alpha-D-glucosamine(2-) <-> UDP-N-acetyl-3-O-(1-carboxyvinyl)-D-glucosamine + phosphate  (cytosol)
   Genes: g.3277.peg.60
Subsystem: Aminosugar metabolism

1. URFGTT, EC 2.1.1.-
   2-Octaprenyl-6-methoxy-1,4-benzoquinone + S-Adenosyl-L-methionine -> 2-Octaprenyl-3-methyl-6-methoxy-1,4-benzoquinone + S-Adenosyl-L-homocysteine + H+  (cytosol)
   Genes: 762966.3.2496_13.peg
Subsystem: Ubiquinone Biosynthesis